Phosphatidylethanolamine Biosynthesis PE(PGE2/20:0) (SMP0127656, PW129275)

Organism: Homo sapiens
Category: Metabolite Pathway / Metabolic

Summary
Phosphatidylethanolamines (PE) are a class of phospholipids that incorporate a phosphoric acid headgroup into a diacylglycerol backbone. They are the second most abundant phospholipid in eukaryotic cell membranes, and contrary to phosphatidylcholine, it is concentrated with phosphatidylserine in the cell membrane's inner leaflet. In Homo sapiens, there exist two phosphatidylethanolamine biosynthesis pathways. In the visualization, all enzymes that are dark green in colour are membrane-localized. The first pathway synthesizes phosphatidylethanolamine from ethanolamine via the Kennedy pathway. First, the cytosol-localized enzyme choline/ethanolamine kinase catalyzes the conversion of choline into phosphocholine. Second, choline-phosphate cytidylyltransferase, localized to the endoplasmic reticulum membrane, catalyzes the conversion of phosphocholine to CDP-choline. Last, choline/ethanolaminephosphotransferase catalyzes phosphatidylcholine biosynthesis from CDP-choline. It requires either magnesium or manganese ions as cofactors. Phosphatidylethanolamine is also synthesized from phosphatidylserine at the mitochondrial inner membrane by phosphatidylserine decarboxylase. Phosphatidylserine, itself, is synthesized using a base-exchange reaction with phosphatidylcholine. This reaction is catalyzed by phosphatidylserine synthase which is located in the endoplasmic reticulum membrane.

Reactions among these elements
1. Ethanolamine + Adenosine triphosphate => O-Phosphoethanolamine + Adenosine diphosphate + Hydrogen Ion; catalyst: Choline/ethanolamine kinase (CHKA)
2. Cytidine triphosphate + O-Phosphoethanolamine => Pyrophosphate + CDP-ethanolamine; catalyst: Ethanolamine-phosphate cytidylyltransferase (PCYT2)

Proteins
Choline/ethanolamine kinase (CHKB, Q9Y259); Ethanolamine-phosphate cytidylyltransferase (PCYT2, Q99447); PhosphatidylSerine SYnthase; Choline/EthanolaminePhosphoTransferase

Genes in the diagram
CHKA, PTDSS1, PISD, CEPT1

Metabolites
Adenosine diphosphate; Adenosine triphosphate; Carbon dioxide; CDP-ethanolamine; Choline; Cytidine monophosphate; Cytidine triphosphate; Ethanolamine; Hydrogen Ion; L-Serine; O-Phosphoethanolamine; Phosphatidylcholine; Pyrophosphate

References
PMID 22791820, PMID 10893425, PMID 19915674, PMID 1618328, PMID 16554811, PMID 15489334, PMID 9083101, PMID 14702039